One subsystem of Aliivibrio_sp_A37_bc81_testmultiplegenomes (TheMEMOLab/SalmonMicrobialGenomeAtlas_SMGA), a genome-scale metabolic model of an organism or community that the file does not name: 15 reactions and 15 genes.

1. adenylsuccinate lyase, EC 4.3.2.2
   N6-(1,2-Dicarboxyethyl)-AMP ⇌ AMP + Fumarate  (cytosol)
   Genes: Aliivibrio_sp._A37_bc81__testmultiplegenomes.RAST.CDS.1286 or Aliivibrio_sp._A37_bc81__testmultiplegenomes.RAST.CDS.1286

2. adenylosuccinate lyase, EC 4.3.2.2
   (S)-2-[5-Amino-1-(5-phospho-D-ribosyl)imidazole-4-carboxamido]succinate ⇌ 5-Amino-1-(5-Phospho-D-ribosyl)imidazole-4-carboxamide + Fumarate  (cytosol)
   Genes: Aliivibrio_sp._A37_bc81__testmultiplegenomes.RAST.CDS.1286

3. Phosphoribosylaminoimidazolecarboxamide Formyltransferase, EC 2.1.2.3
   10-Formyltetrahydrofolate + 5-Amino-1-(5-Phospho-D-ribosyl)imidazole-4-carboxamide ⇌ 5-Formamido-1-(5-phospho-D-ribosyl)imidazole-4-carboxamide + 5,6,7,8-Tetrahydrofolate  (cytosol)
   Genes: Aliivibrio_sp._A37_bc81__testmultiplegenomes.RAST.CDS.1869 or Aliivibrio_sp._A37_bc81__testmultiplegenomes.RAST.CDS.1868

4. IMP Cyclohydrolase, EC 2.1.2.3, 3.5.4.10
   H2O + IMP ⇌ 5-Formamido-1-(5-phospho-D-ribosyl)imidazole-4-carboxamide  (cytosol)
   Genes: Aliivibrio_sp._A37_bc81__testmultiplegenomes.RAST.CDS.1869 or Aliivibrio_sp._A37_bc81__testmultiplegenomes.RAST.CDS.1868

5. 1-(5-Phosphoribosyl)-5-amino-4-imidazolecarboxamide:pyrophosphate phosphoribosyltransferase
   5-Amino-4-imidazolecarboxyamide + 5-Phospho-alpha-D-ribose 1-diphosphate → 5-Amino-1-(5-Phospho-D-ribosyl)imidazole-4-carboxamide + H+ + Diphosphate  (cytosol)
   Genes: Aliivibrio_sp._A37_bc81__testmultiplegenomes.RAST.CDS.1176

6. phosphoribosylaminoimidazole carboxylase (mutase rxn), EC 5.4.99.18
   5-amino-1-(5-phospho-D-ribosyl)imidazole-4-carboxylate ⇌ 5-phosphoribosyl-5-carboxyaminoimidazole  (cytosol)
   Genes: Aliivibrio_sp._A37_bc81__testmultiplegenomes.RAST.CDS.2003

7. Glutamine Phosphoribosyldiphosphate Amidotransferase, EC 2.4.2.14
   L-glutamine + H2O + 5-Phospho-alpha-D-ribose 1-diphosphate → L-glutamate + Diphosphate + 5-Phospho-beta-D-ribosylamine  (cytosol)
   Genes: Aliivibrio_sp._A37_bc81__testmultiplegenomes.RAST.CDS.1180

8. phosphoribosylglycinamide synthetase
   ATP + Glycine + 5-Phospho-beta-D-ribosylamine → ADP + N1-(5-Phospho-D-ribosyl)glycinamide + H+ + phosphate  (cytosol)
   Genes: Aliivibrio_sp._A37_bc81__testmultiplegenomes.RAST.CDS.1870

9. phosphoribosylglycinamide formyltransferase, irreversible
   10-Formyltetrahydrofolate + N1-(5-Phospho-D-ribosyl)glycinamide → N2-Formyl-N1-(5-phospho-D-ribosyl)glycinamide + H+ + 5,6,7,8-Tetrahydrofolate  (cytosol)
   Genes: Aliivibrio_sp._A37_bc81__testmultiplegenomes.RAST.CDS.1439

10. Phosphoribosylformylglycinamidine Synthase, EC 6.3.5.3
   ATP + N2-Formyl-N1-(5-phospho-D-ribosyl)glycinamide + L-glutamine + H2O → ADP + 2-(Formamido)-N1-(5-phospho-D-ribosyl)acetamidine + L-glutamate + H+ + phosphate  (cytosol)
   Genes: Aliivibrio_sp._A37_bc81__testmultiplegenomes.RAST.CDS.16 and Aliivibrio_sp._A37_bc81__testmultiplegenomes.RAST.CDS.16

11. phosphoribosylaminoimidazole synthase, EC 6.3.3.1
   ATP + 2-(Formamido)-N1-(5-phospho-D-ribosyl)acetamidine → ADP + 5-amino-1-(5-phospho-D-ribosyl)imidazole + 2 H+ + phosphate  (cytosol)
   Genes: Aliivibrio_sp._A37_bc81__testmultiplegenomes.RAST.CDS.1438

12. phosphoribosylaminoimidazole carboxylase, EC 6.3.4.18
   5-amino-1-(5-phospho-D-ribosyl)imidazole + ATP + Bicarbonate → 5-phosphoribosyl-5-carboxyaminoimidazole + ADP + H+ + phosphate  (cytosol)
   Genes: Aliivibrio_sp._A37_bc81__testmultiplegenomes.RAST.CDS.2004

13. GAR transformylase-T, EC 2.1.2, 2.1.2.-
   ATP + Formate + N1-(5-Phospho-D-ribosyl)glycinamide → ADP + N2-Formyl-N1-(5-phospho-D-ribosyl)glycinamide + H+ + phosphate  (cytosol)
   Genes: Aliivibrio_sp._A37_bc81__testmultiplegenomes.RAST.CDS.954

14. Insosine Kinase, EC 2.7.1.73
   ATP + Inosine → ADP + H+ + IMP  (cytosol)
   Genes: Aliivibrio_sp._A37_bc81__testmultiplegenomes.RAST.CDS.3206 or Aliivibrio_sp._A37_bc81__testmultiplegenomes.RAST.CDS.310

15. phosphoribosylaminoimidazolesuccinocarboxamide synthase, EC 6.3.2.6
   5-amino-1-(5-phospho-D-ribosyl)imidazole-4-carboxylate + L-aspartate + ATP → (S)-2-[5-Amino-1-(5-phospho-D-ribosyl)imidazole-4-carboxamido]succinate + ADP + H+ + phosphate  (cytosol)
   Genes: Aliivibrio_sp._A37_bc81__testmultiplegenomes.RAST.CDS.965

Genes: Aliivibrio_sp._A37_bc81__testmultiplegenomes.RAST.CDS.1286, Aliivibrio_sp._A37_bc81__testmultiplegenomes.RAST.CDS.1176, Aliivibrio_sp._A37_bc81__testmultiplegenomes.RAST.CDS.1869, Aliivibrio_sp._A37_bc81__testmultiplegenomes.RAST.CDS.1868, Aliivibrio_sp._A37_bc81__testmultiplegenomes.RAST.CDS.2004, Aliivibrio_sp._A37_bc81__testmultiplegenomes.RAST.CDS.2003, Aliivibrio_sp._A37_bc81__testmultiplegenomes.RAST.CDS.1439, Aliivibrio_sp._A37_bc81__testmultiplegenomes.RAST.CDS.954, Aliivibrio_sp._A37_bc81__testmultiplegenomes.RAST.CDS.1180, Aliivibrio_sp._A37_bc81__testmultiplegenomes.RAST.CDS.3206, Aliivibrio_sp._A37_bc81__testmultiplegenomes.RAST.CDS.310, Aliivibrio_sp._A37_bc81__testmultiplegenomes.RAST.CDS.1870, Aliivibrio_sp._A37_bc81__testmultiplegenomes.RAST.CDS.1438, Aliivibrio_sp._A37_bc81__testmultiplegenomes.RAST.CDS.965, Aliivibrio_sp._A37_bc81__testmultiplegenomes.RAST.CDS.16

Subsystem: Purine synthesis